Nicotinate and nicotinamide metabolism - Sorangium cellulosum So ce56
KEGG pathway scl00760
Organism: Sorangium cellulosum So ce56 (Prokaryotes > Bacteria > Myxococcota > Sorangium)
The steps and any description are KEGG's general ones. This genome's genes are matched to them by orthology.
Class: Metabolism > Metabolism of cofactors and vitamins

NAD biosynthesis, aspartate => quinolinate => NAD (module M00115, complete in this genome)
(1) L-Aspartate => Iminoaspartate. L-Aspartate + Oxygen <=> Iminoaspartate + Hydrogen peroxide (R00481, EC 1.4.3.16). Catalysed by L-aspartate oxidase: nadB (sce0639).
(2) Iminoaspartate => Quinolinate. Quinolinate + 2 H2O + Orthophosphate <=> Iminoaspartate + Glycerone phosphate (R04292, EC 2.5.1.72). Catalysed by quinolinate synthase: nadA (sce7425).
(3) Quinolinate => Nicotinate D-ribonucleotide. Nicotinate D-ribonucleotide + Diphosphate + CO2 <=> Quinolinate + 5-Phospho-alpha-D-ribose 1-diphosphate (R03348, EC 2.4.2.19). Catalysed by nicotinate-nucleotide pyrophosphorylase (carboxylating): nadC (sce2575).
(4) Nicotinate D-ribonucleotide <=> Deamino-NAD+. ATP + Nicotinate D-ribonucleotide <=> Diphosphate + Deamino-NAD+ (R03005, EC 2.7.7.18). Catalysed by nicotinate-nucleotide adenylyltransferase: nadD (sce2457).
(5) Deamino-NAD+ => NAD+. ATP + Deamino-NAD+ + Ammonia <=> AMP + Diphosphate + NAD+ (R00189, EC 6.3.1.5). Catalysed by NAD+ synthase: nadE (sce3823). Alternatively: ATP + Deamino-NAD+ + L-Glutamine + H2O <=> AMP + Diphosphate + NAD+ + L-Glutamate (R00257, EC 6.3.5.1). Catalysed by NAD+ synthase (glutamine-hydrolysing): sce9007.

Further reactions
Succinate semialdehyde => Succinate. Succinate semialdehyde + NAD+ + H2O <=> Succinate + NADH + H+ (R00713, EC 1.2.1.16). Catalysed by succinate-semialdehyde dehydrogenase / glutarate-semialdehyde dehydrogenase: sce5973.
Succinate semialdehyde => Succinate. Succinate semialdehyde + NADP+ + H2O <=> Succinate + NADPH + H+ (R00714, EC 1.2.1.16, 1.2.1.79). Catalysed by succinate-semialdehyde dehydrogenase / glutarate-semialdehyde dehydrogenase: sce5973.
Nicotinate D-ribonucleotide <=> Nicotinate. Nicotinate D-ribonucleotide + Diphosphate + ADP + Orthophosphate <=> Nicotinate + 5-Phospho-alpha-D-ribose 1-diphosphate + ATP + H2O + H+ (R01724, EC 6.3.4.21). Catalysed by nicotinate phosphoribosyltransferase: sce3712, sce8297.
Nicotinate D-ribonucleotide => Nicotinate D-ribonucleoside. Nicotinate D-ribonucleotide + H2O <=> Nicotinate D-ribonucleoside + Orthophosphate (R03346, EC 3.1.3.5). Catalysed by 5'-nucleotidase: sce7039, sce8819; 5'/3'-nucleotidase: surE1 (sce2984); 5'-nucleotidase / UDP-sugar diphosphatase: sce5763.
Nicotinate D-ribonucleoside <=> Nicotinate. Nicotinate D-ribonucleoside + Orthophosphate <=> Nicotinate + alpha-D-Ribose 1-phosphate + H+ (R02295, EC 2.4.2.1). Catalysed by purine-nucleoside phosphorylase: deoD (sce5862).
Deamino-NAD+ => Nicotinate D-ribonucleotide. Deamino-NAD+ + H2O <=> AMP + Nicotinate D-ribonucleotide (R03004, EC 3.6.1.22, 3.6.1.9). Catalysed by NAD+ diphosphatase: nudC (sce4370); nucleoside triphosphate diphosphatase: mazG (sce4803).
Nicotinamide => Nicotinate. Nicotinamide + H2O <=> Nicotinate + Ammonia (R01268, EC 3.5.1.19). Catalysed by nicotinamidase/pyrazinamidase: sce3711.
NAD+ => Nicotinamide D-ribonucleotide. NAD+ + H2O <=> AMP + Nicotinamide D-ribonucleotide (R00103, EC 3.6.1.22, 3.6.1.9). Catalysed by NAD+ diphosphatase: nudC; nucleoside triphosphate diphosphatase: mazG.
Nicotinamide D-ribonucleotide <=> NAD+. ATP + Nicotinamide D-ribonucleotide <=> Diphosphate + NAD+ (R00137, EC 2.7.7.18). Catalysed by nicotinate-nucleotide adenylyltransferase: nadD.
NAD+ => NADP+. ATP + NAD+ <=> ADP + NADP+ (R00104, EC 2.7.1.23). Catalysed by NAD+ kinase: sce8277.
NAD+ <=> NADP+. NADPH + NAD+ <=> NADP+ + NADH (R00112, EC 1.6.1.1). Catalysed by NAD(P) transhydrogenase: sce2004.
NAD+ => Nicotinamide. NAD+ + Histone N6-acetyl-L-lysine + H2O <=> Nicotinamide + Histone-L-lysine + O-Acetyl-ADP-ribose + H+ (R10633, EC 2.3.1.286). Catalysed by NAD-dependent protein deacetylase/lipoamidase sirtuin 4: sce3874; NAD-dependent protein deacetylase sirtuin 5: sce0596; NAD-dependent protein deacetylase/lipoamidase: sce7444.
NAD+ => Nicotinamide. NAD+ + Protein N6-acetyl-L-lysine + H2O <=> Nicotinamide + Protein lysine + O-Acetyl-ADP-ribose + H+ (R10634, EC 2.3.1.286). Catalysed by NAD-dependent protein deacetylase/lipoamidase sirtuin 4: sce3874; NAD-dependent protein deacetylase sirtuin 5: sce0596; NAD-dependent protein deacetylase/lipoamidase: sce7444.
Nicotinamide D-ribonucleotide => Nicotinamide-beta-riboside. Nicotinamide D-ribonucleotide + H2O <=> Nicotinamide-beta-riboside + Orthophosphate (R02323, EC 3.1.3.5). Catalysed by 5'-nucleotidase: sce7039, sce8819; 5'/3'-nucleotidase: surE1; 5'-nucleotidase / UDP-sugar diphosphatase: sce5763.
Nicotinamide-beta-riboside <=> Nicotinamide. Nicotinamide-beta-riboside + Orthophosphate <=> Nicotinamide + alpha-D-Ribose 1-phosphate (R02294, EC 2.4.2.1). Catalysed by purine-nucleoside phosphorylase: deoD.

Modules complete in this genome
NAD biosynthesis, aspartate => quinolinate => NAD (M00115)
